Cell wall biosynthesis in Blautia nov ERR2230136
Subsystem of AGORA2 Blautia nov ERR2230136, a genome-scale metabolic model of Blautia nov ERR2230136, version 2.01. It holds 38 reactions and 24 genes.

reaction | equation | compartment | EC | gene rule | PMID
CDPGLYCGPT: CDP-glycerol polyglycerophosphate glycerophosphotransferase | N-Acetyl-beta-D-mannosaminyl-1,4-N-acetyl-D- glucosaminyldiphosphoundecaprenol + 45 CDPglycerol <-> 45 CMP + 45 H+ + Prenol-45n teichoic acid | cytosol | - | ERR2230136.contigs.RAST.CDS.3498 and ERR2230136.contigs.RAST.CDS.3497 | -
ALAPGPL: D-alanine-polyphosphoribitol ligase | 45 D-alanine + 45 ATP + Prenol-45n teichoic acid -> 45 AMP + 45 H2O + 45 Diphosphate + Prenol-45n teichoic acid-alanine substituted | cytosol | - | - | -
TECAAE: Teichoic acid D-alanine substituted export | Peptidoglycan polymer (n-1 subunits) + Prenol-45n teichoic acid-alanine substituted <-> glycerol teichoic acid (n=45), linked, D-ala substituted + Undecaprenyl phosphate | cytosol | - | (ERR2230136.contigs.RAST.CDS.3312 or ERR2230136.contigs.RAST.CDS.979) and ERR2230136.contigs.RAST.CDS.3313 | -
ACGAMT: UDP-N-acetylglucosamine:undecaprenylphosphate N-acetylglucosamine -1-phosphate transferase | UDP-N-acetyl-alpha-D-glucosamine(2-) + Undecaprenyl phosphate -> UMP + Undecaprenyl diphospho N-acetyl-glucosamine | cytosol | 2.7.8.33 | - | -
TECA4S: Minor teichoic acid synthesis (n=30) | H2O + 30 UDP-N-acetyl-D-galactosamine(2-) + 30 UDPglucose <-> minor teichoic acid (acetylgalactosamine glucose phosphate, n=30) + 30 UDP + 30 UMP | cytosol | - | ERR2230136.contigs.RAST.CDS.1037 or ERR2230136.contigs.RAST.CDS.1035 | -
PAPPT2: phospho-N-acetylmuramoyl-pentapeptide-transferase (gamma-glutamate) | UDP-N-acetylmuramoyl-L-alanyl-gamma-D-glutamyl-L-lysyl-D-alanyl-D-alanine + Undecaprenyl phosphate -> Undecaprenyl-diphospho-N-acetylmuramoyl-L-alanyl-gamma-D-glutamyl-L-lysyl-D-alanyl-D-alanine + UMP | cytosol | 2.7.8.13 | ERR2230136.contigs.RAST.CDS.2300 | -
UAGPT2: UDP-N-acetylglucosamine-N-acetylmuramyl-(pentapeptide)pyrophosphoryl-undecaprenol N-acetylglucosamine transferase | Undecaprenyl-diphospho-N-acetylmuramoyl-L-alanyl-gamma-D-glutamyl-L-lysyl-D-alanyl-D-alanine + UDP-N-acetyl-alpha-D-glucosamine(2-) -> H+ + Undecaprenyl-diphospho-N-acetylmuramoyl-(N-acetylglucosamine)-L-alanyl-gamma-D-glutamyl-L-lysyl-D-alanyl-D-alanine + UDP | cytosol | 2.4.1.227 | ERR2230136.contigs.RAST.CDS.1201 | -
GLNSP2: glutamine synthetase (uaaGgla) | ATP + Ammonium + Undecaprenyl-diphospho-N-acetylmuramoyl-(N-acetylglucosamine)-L-alanyl-gamma-D-glutamyl-L-lysyl-D-alanyl-D-alanine -> ADP + H+ + phosphate + Undecaprenyl-diphospho-N-acetylmuramoyl-(N-acetylglucosamine)-L-alanyl-D-isoglutaminyl-L-lysyl-D-alanyl-D-alanine | cytosol | 6.3.1.2 | ERR2230136.contigs.RAST.CDS.1121 | -
PAPPT3: phospho-N-acetylmuramoyl-pentapeptide-transferase (meso-2,6-diaminopimelate) | Undecaprenyl phosphate + UDP-N-acetylmuramoyl-L-alanyl-D-glutamyl-meso-2,6-diaminopimeloyl-D-alanyl-D-alanine -> Undecaprenyl-diphospho-N-acetylmuramoyl-L-alanyl-D-glutamyl-meso-2,6-diaminopimeloyl-D-alanyl-D-alanine + UMP | cytosol | 2.7.8.13 | ERR2230136.contigs.RAST.CDS.2300 | -
UAGPT3: UDP-N-acetylglucosamine-N-acetylmuramyl-(pentapeptide)pyrophosphoryl-undecaprenol N-acetylglucosamine transferase | UDP-N-acetyl-alpha-D-glucosamine(2-) + Undecaprenyl-diphospho-N-acetylmuramoyl-L-alanyl-D-glutamyl-meso-2,6-diaminopimeloyl-D-alanyl-D-alanine -> H+ + Undecaprenyl-diphospho-N-acetylmuramoyl-(N-acetylglucosamine)-L-ala-D-glu-meso-2,6-diaminopimeloyl-D-ala-D-ala + UDP | cytosol | 2.4.1.227 | ERR2230136.contigs.RAST.CDS.1201 | -
GLNSP3: glutamine synthetase (uaagmda) | ATP + Ammonium + Undecaprenyl-diphospho-N-acetylmuramoyl-(N-acetylglucosamine)-L-ala-D-glu-meso-2,6-diaminopimeloyl-D-ala-D-ala -> ADP + H+ + phosphate + Undecaprenyl-diphospho-N-acetylmuramoyl-(N-acetylglucosamine)-L-alanyl-D-glutaminyl-meso-2,6-diaminopimeloyl-D-alanyl-D-alanine | cytosol | 6.3.1.2 | ERR2230136.contigs.RAST.CDS.1121 | -
PEPGLY: Peptidoglycan subunit synthesis | Peptidoglycan polymer (n-1 subunits) + H+ + Undecaprenyl-diphospho-N-acetylmuramoyl-(N-acetylglucosamine)-L-ala-D-glu-meso-2,6-diaminopimeloyl-D-ala-D-ala -> Peptidoglycan polymer (n subunits) + CO2 + Undecaprenyl diphosphate | cytosol | - | ERR2230136.contigs.RAST.CDS.3244 | -
UDCPDP: undecaprenyl-diphosphatase | H2O + Undecaprenyl diphosphate -> H+ + phosphate + Undecaprenyl phosphate | cytosol | 3.6.1.27 | ERR2230136.contigs.RAST.CDS.548 or ERR2230136.contigs.RAST.CDS.3287 | -
TECAGE: Teichoic acid glucose substituted export | Peptidoglycan polymer (n-1 subunits) + Prenol-45n teichoic acid-glucose substituted <-> glycerol teichoic acid (n=45), linked, glucose substituted + Undecaprenyl phosphate | cytosol | - | ERR2230136.contigs.RAST.CDS.3313 and (ERR2230136.contigs.RAST.CDS.979 or ERR2230136.contigs.RAST.CDS.3312) | -
TECAUE: Teichoic acid unsubstituted export | Peptidoglycan polymer (n-1 subunits) + Prenol-45n teichoic acid <-> glycerol teichoic acid (n=45), linked, unsubstituted + Undecaprenyl phosphate | cytosol | - | ERR2230136.contigs.RAST.CDS.3313 and (ERR2230136.contigs.RAST.CDS.3312 or ERR2230136.contigs.RAST.CDS.979) | -
PGPGT: Polyglycerol-phosphate alpha-glucosyltransferase | Prenol-45n teichoic acid + 45 UDPglucose <-> 45 H+ + Prenol-45n teichoic acid-glucose substituted + 45 UDP | cytosol | - | - | -
G1PACT: glucosamine-1-phosphate N-acetyltransferase | Acetyl-CoA + D-Glucosamine 1-phosphate -> N-Acetyl-D-glucosamine 1-phosphate + CoA + H+ | cytosol | 2.3.1.157 | ERR2230136.contigs.RAST.CDS.2119 and unknown gene | -
GLNSP1: glutamine synthetase (uaaAgld) | ATP + Ammonium + Undecaprenyl-diphospho-N-acetylmuramoyl-(N-acetylglucosamine)-L-alanyl-D-glutamyl-L-lysyl-D-alanyl-D-alanine -> ADP + H+ + phosphate + Undecaprenyl-diphospho-N-acetylmuramoyl-(N-acetylglucosamine)-L-alanyl-D-glutaminyl-L-lysyl-D-alanyl-D-alanine | cytosol | 6.3.1.2 | ERR2230136.contigs.RAST.CDS.1121 | -
HDG3PACT: Hexadecanoyl(palmitoyl)-glycerol-3-phosphate O-acyltransferase | Glycerol 3-phosphate + fa6coa,Iso-C16:0 CoA Isohexadecanoyl-CoA <-> 1-hexadecanoyl-sn-glycerol 3-phosphate + CoA | cytosol | - | ERR2230136.contigs.RAST.CDS.2814 and ERR2230136.contigs.RAST.CDS.436 | -
PGAMT: phosphoglucosamine mutase | D-Glucosamine 1-phosphate <-> D-Glucosamine 6-phosphate | cytosol | 5.4.2.10 | ERR2230136.contigs.RAST.CDS.2228 or ERR2230136.contigs.RAST.CDS.1699 | -
SGAT: Stearoyl-glycerol-3-phosphate O-acyltransferase | Glycerol 3-phosphate + Stearoyl-CoA (n-C18:0CoA) -> 1-octadecanoyl-sn-glycerol 3-phosphate + CoA | cytosol | - | ERR2230136.contigs.RAST.CDS.2814 and ERR2230136.contigs.RAST.CDS.436 | -
TDG3PACT: Tetradecanoyl-CoA(myristoyl)-glycerol-3-phosphate O-acyltransferase | Glycerol 3-phosphate + Tetradecanoyl-CoA (n-C14:0CoA) <-> 1-tetradecanoyl-sn-glycerol 3-phosphate + CoA | cytosol | - | ERR2230136.contigs.RAST.CDS.2814 and ERR2230136.contigs.RAST.CDS.436 | -
TDPDRE: DTDP-4-Dehydrorhamnose 3, 5-Epimerase | dTDP-4-dehydro-6-deoxy-alpha-D-glucose(2-) -> dTDP-4-dehydro-6-deoxy-L-mannose(2-) | cytosol | 5.1.3.13 | ERR2230136.contigs.RAST.CDS.3314 | -
TECA1S140: myristoyl-lipoteichoic acid synthesis (n=24), linked, unsubstituted | 24 CDPglycerol + Diglucosyl-1,2 dimyristoylglycerol <-> 24 CMP + 24 H+ + Myristoyllipoteichoic acid (n=24), linked, unsubstituted | cytosol | 2.7.8.12 | ERR2230136.contigs.RAST.CDS.3497 | -
TECA1S160: palmitoyl-lipoteichoic acid synthesis (n=24), linked, unsubstituted | 24 CDPglycerol + Diglucosyl-1,2 dipalmitoylglycerol <-> 24 CMP + 24 H+ + Palmitoyllipoteichoic acid (n=24), linked, unsubstituted | cytosol | 2.7.8.12 | ERR2230136.contigs.RAST.CDS.3497 | -
TECA1S180: stearoyl-lipoteichoic acid synthesis (n=24), linked, unsubstituted | 24 CDPglycerol + Diglucosyl-1,2 distearoylglycerol <-> 24 CMP + 24 H+ + Stearoyllipoteichoic acid (n=24), linked, unsubstituted | cytosol | 2.7.8.12 | ERR2230136.contigs.RAST.CDS.3497 | -
TECA1SAI15: anteisopentadecanoyl-lipoteichoic acid synthesis (n=24), linked, unsubstituted | 24 CDPglycerol + Diglucosyl-1,2 dianteisopentadecanoylglycerol <-> Anteisopentadecanoyllipoteichoic acid (n=24), linked, unsubstituted + 24 CMP + 24 H+ | cytosol | 2.7.8.12 | ERR2230136.contigs.RAST.CDS.3497 | -
TECA1SAI17: anteisoheptadecanoyl-lipoteichoic acid synthesis (n=24), linked, unsubstituted | 24 CDPglycerol + Diglucosyl-1,2 dianteisoheptadecanoylglycerol <-> Anteisoheptadecanoyllipoteichoic acid (n=24), linked, unsubstituted + 24 CMP + 24 H+ | cytosol | 2.7.8.12 | ERR2230136.contigs.RAST.CDS.3497 | -
TECA1SI14: isotetradecanoyl-lipoteichoic acid synthesis (n=24), linked, unsubstituted | 24 CDPglycerol + Diglucosyl-1,2 diisotetradecanoylglycerol <-> 24 CMP + 24 H+ + Isotetradecanoyllipoteichoic acid (n=24), linked, unsubstituted | cytosol | 2.7.8.12 | ERR2230136.contigs.RAST.CDS.3497 | -
TECA1SI15: isopentadecanoyl-lipoteichoic acid synthesis (n=24), linked, unsubstituted | 24 CDPglycerol + Diglucosyl-1,2 diisopentadecanoylglycerol <-> 24 CMP + 24 H+ + Isopentadecanoyllipoteichoic acid (n=24), linked, unsubstituted | cytosol | 2.7.8.12 | ERR2230136.contigs.RAST.CDS.3497 | -
TECA1SI16: isohexadecanoyl-lipoteichoic acid synthesis (n=24), linked, unsubstituted | 24 CDPglycerol + Diglucosyl-1,2 diisohexadecanoylglycerol <-> 24 CMP + 24 H+ + Isohexadecanoyllipoteichoic acid (n=24), linked, unsubstituted | cytosol | 2.7.8.12 | ERR2230136.contigs.RAST.CDS.3497 | -
TECA1SI17: isoheptadecanoyl-lipoteichoic acid synthesis (n=24), linked, unsubstituted | 24 CDPglycerol + Diglucosyl-1,2 diisoheptadecanoylglycerol <-> 24 CMP + 24 H+ + Isoheptadecanoyllipoteichoic acid (n=24), linked, unsubstituted | cytosol | 2.7.8.12 | ERR2230136.contigs.RAST.CDS.3497 | -
UAPGR: UDP-N-acetylenolpyruvoylglucosamine reductase | H+ + NADPH + UDP-N-acetyl-3-O-(1-carboxyvinyl)-D-glucosamine -> NADP+ + UDP-N-acetylmuramate | cytosol | 1.1.1.158 | ERR2230136.contigs.RAST.CDS.1626 | -
UAMAS: UDP-N-acetylmuramoyl-L-alanine synthetase | L-alanine + ATP + UDP-N-acetylmuramate -> ADP + H+ + phosphate + UDP-N-acetylmuramoyl-L-alanine | cytosol | 6.3.2.8 | ERR2230136.contigs.RAST.CDS.1183 | -
UAMAGS: UDP-N-acetylmuramoyl-L-alanyl-D-glutamate synthetase | ATP + D-Glutamate + UDP-N-acetylmuramoyl-L-alanine -> ADP + H+ + phosphate + UDP-N-acetylmuramoyl-L-alanyl-D-glutamate | cytosol | 6.3.2.9 | ERR2230136.contigs.RAST.CDS.2301 | -
UAAGDS: UDP-N-acetylmuramoyl-L-alanyl-D-glutamyl-meso-2,6-diaminopimelate synthetase | meso-2,6-Diaminoheptanedioate + ATP + UDP-N-acetylmuramoyl-L-alanyl-D-glutamate -> ADP + H+ + phosphate + UDP-N-acetylmuramoyl-L-alanyl-D-gamma-glutamyl-meso-2,6-diaminopimelate | cytosol | 6.3.2.13 | ERR2230136.contigs.RAST.CDS.2277 | -
UGMDDS: UDP-N-acetylmuramoyl-L-alanyl-D-glutamyl-meso-2,6-diaminopimeloyl-D-alanyl-D-alanine synthetase | D-Alanyl-D-alanine + ATP + UDP-N-acetylmuramoyl-L-alanyl-D-gamma-glutamyl-meso-2,6-diaminopimelate -> ADP + H+ + phosphate + UDP-N-acetylmuramoyl-L-alanyl-D-glutamyl-meso-2,6-diaminopimeloyl-D-alanyl-D-alanine | cytosol | 6.3.2.15 | - | -
UDCPDPS: Undecaprenyl diphosphate synthase | Farnesyl diphosphate + 8 Isopentenyl diphosphate -> 8 Diphosphate + Undecaprenyl diphosphate | cytosol | 2.5.1.31 | ERR2230136.contigs.RAST.CDS.1497 | -